908937.9 (emmamglass/PATHGENN): Cysteine and methionine metabolism
Organism: Prevotella dentalis DSM 3688
22 reactions and 30 genes.
The model file names no subsystems; reactions are grouped by the subsystem or pathway that their identifiers have in BiGG, VMH, KEGG or MetaCyc, so a group may be only a fragment of its pathway.
The model names genes by KEGG entries, such as pdt:Prede_2089. These are probably homologs, not this organism's own genes.

1. Homoserine O-Succinyltransferase, EC 2.3.1.46
   Succinyl-CoA + L-Homoserine -> O-Succinyl-L-homoserine + CoA  (cytosol)
   Genes: pdt:Prede_2089

2. Acetyl-CoA:L-homoserine O-acetyltransferase, EC 2.3.1.31
   Acetyl-CoA + L-Homoserine -> O-Acetyl-L-homoserine + CoA  (cytosol)
   Genes: pdt:Prede_2089

3. O-Acetyl-L-Homoserine:Hydrogen Sulfide S-(3-Amino-3-Carboxypropyl)Transferase, EC 2.5.1.49, 4.2.99.10
   H2S + O-Acetyl-L-homoserine -> Homocysteine + Acetate  (cytosol)
   Genes: pdt:Prede_2343 or pdt:Prede_1612

4. 5-Methyltetrahydropteroyltriglutamate---Homocysteine S-Methyltransferase, EC 2.1.1.14
   5-Methyltetrahydropteroyltri-L-glutamate + Homocysteine -> L-Methionine + Tetrahydropteroyltri-L-glutamate  (cytosol)
   Genes: olo:ADJ70_01440

5. 5-Methyltetrahydrofolate:L-homocysteine S-methyltransferase, EC 2.1.1.13
   Homocysteine + 5-Methyltetrahydrofolate <-> L-Methionine + Tetrahydrofolate  (cytosol)
   Genes: pdt:Prede_0762 or pet:PEIBARAKI_5068 or daa:AKL17_2636 or cagg:HYG79_03480

6. 2-keto-4-methylthiobutyrate transamination, EC 2.6.1.5, 2.6.1.57
   4-methylthio 2-oxobutyrate + L-Glutamate <-> 2-Oxoglutarate + L-Methionine  (cytosol)
   Genes: mdv:C5Q96_00430

7. L-Cysteate:2-oxoglutarate aminotransferase, EC 2.6.1.1
   L-Cysteate + 2-Oxoglutarate <-> 3-Sulfopyruvate + L-Glutamate  (cytosol)
   Genes: pho:PH0771 or pdt:Prede_0298 or pdt:Prede_0536

8. 3-Sulfino-L-Alanine:2-Oxoglutarate Aminotransferase, EC 2.6.1.1
   3-Sulfinoalanine + 2-Oxoglutarate <-> 3-Sulfinopyruvate + L-Glutamate  (cytosol)
   Genes: pho:PH0771 or pdt:Prede_0298 or pdt:Prede_0536

9. CGT, EC 2.6.1.1, 2.6.1.3
   Mercaptopyruvate + L-Glutamate <-> 2-Oxoglutarate + L-Cysteine  (cytosol)
   Genes: pho:PH0771 or pdt:Prede_0298 or pdt:Prede_0536

10. L-Cysteine Hydrogen-Sulfide-Lyase (Deaminating; Pyruvate-Forming), EC 4.1.99.1, 4.4.1.1, 4.4.1.28
   H2O + L-Cysteine -> NH3 + Pyruvate + H+ + H2S  (cytosol)
   Genes: pdt:Prede_1613 or pdt:Prede_0191 or mvu:Metvu_0638

11. L-Cystine L-Cysteine-Lyase (Deaminating), EC 4.4.1.1, 4.4.1.8
   L-Cystine + H2O <-> Thiocysteine + NH3 + Pyruvate  (cytosol)
   Genes: pdt:Prede_1613 or pdt:Prede_0191

12. Cysteine Synthase, EC 2.5.1.47, 2.5.1.65
   H2S + O-Acetyl-L-serine -> Acetate + L-Cysteine  (cytosol)
   Genes: pfla:Pflav_073950 or pdt:Prede_0975

13. (R)-2-hydroxyacid:NAD+ oxidoreductase, EC 1.1.1.272, 1.1.1.337
   (2R)-3-Sulfolactate + NAD <-> NADH + H+ + 3-Sulfopyruvate  (cytosol)
   Genes: pdt:Prede_0197

14. Methionine Adenosyltransferase, EC 2.5.1.6
   H2O + ATP + L-Methionine -> Phosphate + PPi + S-Adenosyl-L-methionine + H+  (cytosol)
   Genes: pdt:Prede_1329

15. DNA (cytosine-5-)-methyltransferase, EC 2.1.1.37
   DNA cytosine + S-Adenosyl-L-methionine <-> DNA 5-methylcytosine + S-Adenosyl-homocysteine + H+  (cytosol)
   Genes: ank:AnaeK_3948 or mani:DP067_03585 or echg:FY206_05140

16. S-Adenosyl-L-homocysteine homocysteinylribohydrolase, EC 3.2.2.9
   H2O + S-Adenosyl-homocysteine <-> S-Ribosylhomocysteine + Adenine  (cytosol)
   Genes: pdt:Prede_2703

17. 5'-methylthioadenosine nucleosidase, EC 3.2.2.16, 3.2.2.9
   5-Methylthioadenosine + H2O <-> 5-Methylthio-D-ribose + Adenine  (cytosol)
   Genes: pdt:Prede_2703

18. S-(5-deoxy-D-ribos-5-yl)-L-homocysteine homocysteine-lyase[(4S)-4,5-dihydroxypentan-2,3-dione-forming], EC 4.4.1.21
   S-Ribosylhomocysteine -> N-(3-Oxododecanoyl)homoserine lactone + Homocysteine  (cytosol)
   Genes: pdt:Prede_2704

19. L-methionine:oxidized-thioredoxin S-oxidoreductase, EC 1.8.4.13, 1.8.4.14
   H2O + L-Methionine + trdox <-> L-Methionine S-oxide + trdrd  (cytosol)
   Genes: pdt:Prede_0328

20. Serine Acetyltransferase, EC 2.3.1.30
   Acetyl-CoA + L-Serine <-> CoA + O-Acetyl-L-serine  (cytosol)
   Genes: pdt:Prede_1701 or pdt:Prede_1100 or pdt:Prede_2112 or pmz:HMPREF0659_A5906

21. Beta-cystathionase, EC 4.4.1.8
   (2R)-2-azaniumyl-4-{[(2R)-2-azaniumyl-2-carboxylatoethyl]sulfanyl}butanoate + H2O -> NH3 + Pyruvate + Homocysteine  (cytosol)
   Genes: pdt:Prede_1613 or pdt:Prede_0191

22. L-Serine hydro-lyase (deaminating), EC 4.3.1.17
   L-Serine <-> Dehydroalanine + H2O  (cytosol)
   Genes: pdt:Prede_0918